Cardiolipin Biosynthesis CL(22:6(4Z,7Z,10Z,13Z,16Z,19Z)/22:5(7Z,10Z,13Z,16Z,19Z)/14:0/14:0) (SMP0255527)

Organism: Homo sapiens
Category: Metabolite Pathway / Metabolic

Summary:
Cardiolipin (CL) is an important component of the inner mitochondrial membrane where it constitutes about 20% of the total lipid composition. It is essential for the optimal function of numerous enzymes that are involved in mitochondrial energy metabolism (Wikipedia). Cardiolipin biosynthesis occurs mainly in the mitochondria, but there also exists an alternative synthesis route for CDP-diacylglycerol that takes place in the endoplasmic reticulum. This second route may supplement this pathway. All membrane-localized enzymes are coloured dark green in the image. First, dihydroxyacetone phosphate (or glycerone phosphate) from glycolysis is used by the cytosolic enzyme glycerol-3-phosphate dehydrogenase [NAD(+)] to synthesize sn-glycerol 3-phosphate. Second, the mitochondrial outer membrane enzyme glycerol-3-phosphate acyltransferase esterifies an acyl-group to the sn-1 position of sn-glycerol 3-phosphate to form 1-acyl-sn-glycerol 3-phosphate (lysophosphatidic acid or LPA). Third, the enzyme 1-acyl-sn-glycerol-3-phosphate acyltransferase converts LPA into phosphatidic acid (PA or 1,2-diacyl-sn-glycerol 3-phosphate) by esterifying an acyl-group to the sn-2 position of the glycerol backbone. PA is then transferred to the inner mitochondrial membrane to continue cardiolipin synthesis. Fourth, magnesium-dependent phosphatidate cytidylyltransferase catalyzes the conversion of PA into CDP-diacylglycerol. Fifth, CDP-diacylglycerol--glycerol-3-phosphate 3-phosphatidyltransferase synthesizes phosphatidylglycerophosphate (PGP). Sixth, phosphatidylglycerophosphatase and protein-tyrosine phosphatase dephosphorylates PGP to form phosphatidylglycerol (PG). Last, cardiolipin synthase catalyzes the synthesis of cardiolipin by transferring a phosphatidyl group from a second CDP-diacylglycerol to PG. It requires a divalent metal cation cofactor.

References:
PMID 24549054, PMID 7772607, PMID 14702039, PMID 17974005, PMID 15164054